Pathway: Polyketide sugar unit biosynthesis - Acidithiobacillus ferrooxidans ATCC 23270
KEGG pathway afr00523
Organism: Acidithiobacillus ferrooxidans ATCC 23270 (Prokaryotes > Bacteria > other Pseudomonadota > Acidithiobacillus)
Genes are placed on KEGG's reference pathway by orthology. The organism may not use every step.
Class: Metabolism > Metabolism of terpenoids and polyketides

## dTDP-L-Rha biosynthesis, Glc-1P => dTDP-L-Rha (module M00793, complete in this genome)
1) D-Glucose 1-phosphate => dTDP-glucose. dTTP + D-Glucose 1-phosphate <=> Diphosphate + dTDP-glucose (R02328, EC 2.7.7.24). Catalysed by glucose-1-phosphate thymidylyltransferase: rfbA (AFE_3295).
2) dTDP-glucose => dTDP-4-oxo-6-deoxy-D-glucose. dTDP-glucose <=> dTDP-4-oxo-6-deoxy-D-glucose + H2O (R06513, EC 4.2.1.46). Catalysed by dTDP-glucose 4,6-dehydratase: rfbB (AFE_0441).
3) dTDP-4-oxo-6-deoxy-D-glucose <=> dTDP-4-dehydro-beta-L-rhamnose (R06514, EC 5.1.3.13). Catalysed by dTDP-4-dehydrorhamnose 3,5-epimerase: rfbC (AFE_3294).
4) dTDP-4-dehydro-beta-L-rhamnose => dTDP-L-rhamnose. dTDP-L-rhamnose + NADP+ <=> dTDP-4-dehydro-beta-L-rhamnose + NADPH + H+ (R02777, EC 1.1.1.133). Catalysed by dTDP-4-dehydrorhamnose reductase: rfbD (AFE_0442).

## Modules complete in this genome
dTDP-L-Rha biosynthesis, Glc-1P => dTDP-L-Rha (M00793)
